Peptidoglycan biosynthesis in an organism or community that the file does not name
Subsystem of Model Exported from COBRA Toolbox (ashi198/GSMM_internship), a genome-scale metabolic model of an organism or community that the file does not name. It holds 15 reactions and 12 genes.

reaction | equation | compartment | EC | gene rule | PMID
R00660: Phosphoenolpyruvate:UDP-N-acetyl-D-glucosamine 1-carboxyvinyl-transferase | UDP-N-acetyl-alpha-D-glucosamine + Phosphoenolpyruvate <=> Orthophosphate + UDP-N-acetyl-3-(1-carboxyvinyl)-D-glucosamine | unknownCompartment1 | - | WP_029223886.1 | -
R01150: D-alanine:D-alanine ligase (ADP-forming) | ATP + 2 D-Alanine <=> ADP + Orthophosphate + D-Alanyl-D-alanine | unknownCompartment1 | - | WP_102298691.1 | -
R04573: UDP-N-acetylmuramoyl-L-alanyl-D-glutamyl-L-lysine:alanyl-D-alanine ligase (ADP-forming) | ATP + D-Alanyl-D-alanine + UDP-N-acetylmuramoyl-L-alanyl-gamma-D-glutamyl-L-lysine <=> ADP + Orthophosphate + UDPMurNAc(oyl-L-Ala-D-gamma-Glu-L-Lys-D-Ala-D-Ala) | unknownCompartment1 | - | WP_198592815.1 or WP_102298443.1 | -
R05629: UDPMurAc(oyl-L-Ala-D-gamma-Glu-L-Lys-D-Ala-D-Ala):undecaprenyl-phosphate phospho-N-acetylmuramoyl-pentapeptide-transferase | UDPMurNAc(oyl-L-Ala-D-gamma-Glu-L-Lys-D-Ala-D-Ala) + di-trans,poly-cis-Undecaprenyl phosphate <=> UMP + MurAc(oyl-L-Ala-D-gamma-Glu-L-Lys-D-Ala-D-Ala)-diphospho-undecaprenol | unknownCompartment1 | - | WP_017109281.1 | -
R05630: UDP-N-acetylmuramoyl-L-alanyl-gamma-D-glutamyl-meso-2,6-diaminopimeloyl-D-alanyl-D-alanine:undecaprenyl-phosphate phospho-N-acetylmuramoyl-pentapeptide-transferase | UDP-N-acetylmuramoyl-L-alanyl-D-glutamyl-6-carboxy-L-lysyl-D-alanyl-D-alanine + di-trans,poly-cis-Undecaprenyl phosphate <=> UMP + Undecaprenyl-diphospho-N-acetylmuramoyl-L-alanyl-D-glutamyl-meso-2,6-diaminopimeloyl-D-alanyl-D-alanine | unknownCompartment1 | - | WP_017109281.1 | -
R05032: UDP-N-acetyl-D-glucosamine:undecaprenyl-diphospho-N-acetylmuramoyl-L-alanyl-gamma-D-glutamyl-meso-2,6-diaminopimeloyl-D-alanyl-D-alanine 4-beta-N-acetylglucosaminlytransferase | UDP-N-acetyl-alpha-D-glucosamine + Undecaprenyl-diphospho-N-acetylmuramoyl-L-alanyl-D-glutamyl-meso-2,6-diaminopimeloyl-D-alanyl-D-alanine <=> UDP + Undecaprenyl-diphospho-N-acetylmuramoyl-(N-acetylglucosamine)-L-alanyl-D-glutamyl-meso-2,6-diaminopimeloyl-D-alanyl-D-alanine | unknownCompartment1 | - | WP_102298447.1 | -
R05662: UDP-N-acetyl-D-glucosamine:N-acetyl-alpha-D-muramyl(oyl-L-Ala-gamma-D-Glu-L-Lys-D-Ala-D-Ala)-diphosphoundecaprenol 4-beta-N-acetylglucosaminlytransferase | UDP-N-acetyl-alpha-D-glucosamine + MurAc(oyl-L-Ala-D-gamma-Glu-L-Lys-D-Ala-D-Ala)-diphospho-undecaprenol <=> UDP + Undecaprenyl-diphospho-N-acetylmuramoyl-(N-acetylglucosamine)-L-alanyl-gamma-D-glutamyl-L-lysyl-D-alanyl-D-alanine | unknownCompartment1 | - | WP_102298447.1 | -
R04617: UDP-N-acetylmuramoyl-L-alanyl-D-glutamyl-meso-2,6-diaminoheptanedioate:D-alanyl-D-alanine ligase(ADP-forming) | ATP + D-Alanyl-D-alanine + UDP-N-acetylmuramoyl-L-alanyl-gamma-D-glutamyl-meso-2,6-diaminopimelate <=> ADP + Orthophosphate + UDP-N-acetylmuramoyl-L-alanyl-D-glutamyl-6-carboxy-L-lysyl-D-alanyl-D-alanine | unknownCompartment1 | - | WP_198592815.1 or WP_102298443.1 or WP_102298440.1 | -
R03193: UDP-N-acetylmuramate:L-alanine ligase (ADP-forming) | ATP + L-Alanine + UDP-N-acetylmuramate <=> ADP + Orthophosphate + UDP-N-acetylmuramoyl-L-alanine | unknownCompartment1 | - | WP_102298449.1 | -
R02783: UDP-N-acetylmuramoyl-L-alanine:D-glutamate ligase(ADP-forming) | ATP + D-Glutamate + UDP-N-acetylmuramoyl-L-alanine <=> ADP + Orthophosphate + UDP-N-acetylmuramoyl-L-alanyl-D-glutamate | unknownCompartment1 | - | WP_102298445.1 | -
R02786: UDP-N-acetylmuramoyl-L-alanyl-D-glutamate:L-lysine gamma-ligase (ADP-forming); | ATP + L-Lysine + UDP-N-acetylmuramoyl-L-alanyl-D-glutamate <=> ADP + Orthophosphate + UDP-N-acetylmuramoyl-L-alanyl-gamma-D-glutamyl-L-lysine | unknownCompartment1 | - | WP_102298440.1 | -
R02788: UDP-N-acetylmuramoyl-L-alanyl-D-glutamate:(L)-meso-2,6-diaminoheptanedioate gamma-ligase (ADP-forming); | ATP + meso-2,6-Diaminoheptanedioate + UDP-N-acetylmuramoyl-L-alanyl-D-glutamate <=> ADP + Orthophosphate + UDP-N-acetylmuramoyl-L-alanyl-gamma-D-glutamyl-meso-2,6-diaminopimelate | unknownCompartment1 | - | WP_102298440.1 | -
R12272: UDP-N-acetylmuramoyl-L-alanine---L-glutamate ligase (ADP-forming) | ATP + L-Glutamate + UDP-N-acetylmuramoyl-L-alanine <=> ADP + Orthophosphate + UDP-N-acetyl-alpha-D-muramoyl-L-alanyl-L-glutamate | unknownCompartment1 | - | WP_102298445.1 | -
R06447: (2E,6E)-farnesyl-diphosphate:isopentenyl-diphosphate cistransferase (adding 8 isopentenyl units) | 8 Isopentenyl diphosphate + trans,trans-Farnesyl diphosphate <=> 8 Diphosphate + di-trans,poly-cis-Undecaprenyl diphosphate | unknownCompartment1 | - | WP_029223474.1 | -
R05627: undecaprenyl-diphosphate phosphohydrolase | H2O + di-trans,poly-cis-Undecaprenyl diphosphate => Orthophosphate + di-trans,poly-cis-Undecaprenyl phosphate | unknownCompartment1 | - | WP_004735967.1 or WP_102298553.1 | -